AGORA2 Klebsiella sp MS 92 3: Reactions with no subsystem
Organism: Klebsiella sp MS 92 3
1 reaction.

- 0.0030965 10-Formyltetrahydrofolate + 0.0030965 2-Demethylmenaquinone 8 + 0.0030965 5-Methyltetrahydrofolate + 0.0030965 acyl carrier protein + 0.025011 Peptidoglycan polymer (n subunits) + 0.0030965 Adenosylcobalamin + 0.42793 L-alanine + 0.0030965 S-Adenosyl-L-methionine + 0.2467 L-arginine + 0.20083 L-asparagine + 0.20083 L-aspartate + 40.1102 ATP + 0.0030965 calcium(2+) + 0.0030965 Chloride + 0.010648 cardiolipin (tetraoctadecanoyl, n-C18:0) + 0.010648 cardiolipin (14-methyl-hexadecanoyl, anteiso-C17) + 0.010648 cardiolipin (15-methyl-hexadecanoyl, iso-C17) + 0.0030965 CoA + 0.0030965 Co2+ + 0.025011 core oligosaccharide lipid A + 0.084104 CTP + 0.0030965 Cu2+ + 0.076147 L-cysteine + 0.01352 dATP + 0.018518 dCTP + 0.018518 dGTP + DNA replication + 0.02504 dTDP-L-rhamnose + 0.01352 dTTP + 0.0030965 FAD + 0.0030965 Fe2+ + 0.0030965 Fe3+ + 0.21909 L-glutamine + 0.21909 L-glutamate + 0.50987 Glycine + 0.0030965 Reduced glutathione + 0.13541 GTP + 35.5403 H2O + 0.079264 L-histidine + 0.2418 L-isoleucine + 0.0030965 potassium + 0.02504 KDO(2)-lipid IV(A) with laurate + 0.37539 L-leucine + 0.28544 L-lysine + 0.1278 L-methionine + 0.0030965 magnesium + 0.0030965 Mn2+ + 0.0030965 Menaquinone 8 + 0.0030965 NAD+ + 0.0030965 NADP+ + 0.010648 phosphatidylethanolamine (dioctadecanoyl, n-C18:0) + 0.010648 Phosphatidylethanolamine (14-methyl-hexadecanoyl, anteiso-C17) + 0.010648 Phosphatidylethanolamine (15-methyl-hexadecanoyl, iso-C17) + 0.010648 Phosphatidylglycerol (dioctadecanoyl, n-C18:0) + 0.010648 Phosphatidylglycerol (14-methyl-hexadecanoyl, anteiso-C17) + 0.010648 Phosphatidylglycerol (15-methyl-hexadecanoyl, iso-C17) + 0.15452 L-phenylalanine + 0.0030965 Protoheme + 0.18435 L-proline + Protein biosynthesis + 0.0030965 Putrescine + 0.0030965 Pyridoxal 5-phosphate + 0.0030965 Ubiquinone-8 + 0.0030965 Riboflavin + RNA transcription + 0.17946 L-serine + 0.0030965 Siroheme + 0.0030965 sulfate + 0.0030965 Spermidine + 0.0030965 5,6,7,8-Tetrahydrofolate + 0.0030965 Thiamine diphosphate + 0.21107 L-threonine + 0.047202 L-tryptophan + 0.12068 L-tyrosine + 0.025011 Undecaprenyl diphosphate + 0.090832 UTP + 0.35223 L-valine + 0.0030965 Zinc → 0.025011 Peptidoglycan polymer (n-1 subunits) + 40 ADP + 0.0030965 apoprotein + Produced biomass + 0.0030965 Cobinamide + 0.0030965 5,6-Dimethylbenzimidazole + 40 H+ + 39.9969 phosphate + 0.4846 Diphosphate in the cytoplasm. bio1, no gene assigned.